# Monobactam biosynthesis - Pseudonocardia sp. HH130630-07
KEGG pathway phh00261
Organism: Pseudonocardia sp. HH130630-07 (Prokaryotes > Bacteria > Actinomycetota > Pseudonocardia)
Genes are placed on KEGG's reference pathway by orthology. The organism may not use every step.
Only part of this genome's gene assignments is listed here.
Class: Metabolism > Biosynthesis of other secondary metabolites

Monobactams are beta-lactam antibiotics containing a monocyclic beta-lactam nucleus, which is structurally different from penicillin and cephalosporin core structures with another fused ring. This diagram shows biosynthesis of nocardicin A, a naturally occurring monobactam, via the pentapeptide formed by condensation of L-4-hydroxyphenylglycine (L-pHPG), L-arginine and L-serine. Other naturally occurring monobactams are also shown but the biosynthetic pathway is not yet fully characterized. Sulfazecin and other 3-aminomonobactamic acid derivatives are derived from serine or threonine, and tabtoxinine-beta-lactam is a phytotoxin. Aztreonam, a synthetic monobactam originally isolated as SQ 26,180 from Chromobacterium violaceum, is the first clinically used monobactam.

## Reactions
* L-4-Hydroxyphenylglycine + L-Arginine + L-Serine => Nocardicin G. 5 ATP + 3 L-4-Hydroxyphenylglycine + L-Arginine + L-Serine + H2O <=> 5 AMP + 5 Diphosphate + Nocardicin G + L-4-Hydroxyphenylglycyl-L-arginine (R10880). Catalysed by MbtH protein: AFB00_29600.
* L-Aspartate => 4-Phospho-L-aspartate. ATP + L-Aspartate <=> ADP + 4-Phospho-L-aspartate (R00480, EC 2.7.2.4). Catalysed by aspartate kinase: AFB00_09445.
* Pyruvate + L-Aspartate 4-semialdehyde => (2S,4S)-4-Hydroxy-2,3,4,5-tetrahydrodipicolinate. L-Aspartate 4-semialdehyde + Pyruvate <=> (2S,4S)-4-Hydroxy-2,3,4,5-tetrahydrodipicolinate + H2O (R10147, EC 4.3.3.7). Catalysed by 4-hydroxy-tetrahydrodipicolinate synthase: AFB00_03165.
* (2S,4S)-4-Hydroxy-2,3,4,5-tetrahydrodipicolinate => 2,3,4,5-Tetrahydrodipicolinate. 2,3,4,5-Tetrahydrodipicolinate + NAD+ + H2O <=> (2S,4S)-4-Hydroxy-2,3,4,5-tetrahydrodipicolinate + NADH + H+ (R04198, EC 1.17.1.8). Catalysed by 4-hydroxy-tetrahydrodipicolinate reductase: AFB00_21260.
* (2S,4S)-4-Hydroxy-2,3,4,5-tetrahydrodipicolinate => 2,3,4,5-Tetrahydrodipicolinate. 2,3,4,5-Tetrahydrodipicolinate + NADP+ + H2O <=> (2S,4S)-4-Hydroxy-2,3,4,5-tetrahydrodipicolinate + NADPH + H+ (R04199, EC 1.17.1.8). Catalysed by 4-hydroxy-tetrahydrodipicolinate reductase: AFB00_21260.

## Other genes on the map
* AFB00_09440: aspartate-semialdehyde dehydrogenase [K00133; EC 1.2.1.11]
